One subsystem of ARA (lmarmiesse/TIMViz), a genome-scale metabolic model of Arabidopsis thaliana: 14 reactions and 81 genes.

1. 2,3,4-saturated fatty acyl-CoA synthetase, EC 6.2.1.3
   CoA + ATP + a 2,3,4-saturated fatty acid → diphosphate + AMP + Saturated-Fatty-Acyl-CoA  (cytosol)
   Genes: LACS2 [AT1G49430] or AT4G11030 or LACS8 [AT2G04350] or LACS9 [AT1G77590] or LACS3 [AT1G64400] or LACS1 [AT2G47240] or LACS4 [AT4G23850] or GQT-1997 or GQT-1914 or AAE15 [AT4G14070] or KCS1 [AT1G01120] or KCS2 [AT1G04220] or KCS20 [AT5G43760] or KCS9 [AT2G16280] or AAE3 [AT3G48990] or KCS4 [AT1G19440] or AAE16 [AT3G23790] or KCS11 [AT2G26640] or AAE13 [AT3G16170] or LACS7 [AT5G27600] or LACS6 [AT3G05970]

2. RXN-11026, EC 1.3.3.6
   oxygen + Saturated-Fatty-Acyl-CoA → hydrogen peroxide + a trans-2-enoyl-CoA  (cytosol)
   Genes: ACX5 [AT2G35690] or ACX1 [AT4G16760] or GQT-2375 or ACX3 [AT1G06290] or ACX2 [AT5G65110] or ACX4 [AT3G51840] or ACX6 [AT1G06310] or AT3G06690 or GQT-1148

3. ENOYL-COA-HYDRAT-RXN, EC 4.2.1.17
   H2O + a trans-2-enoyl-CoA → a (3S)-3-hydroxyacyl-CoA  (cytosol)
   Genes: PAS2 [AT5G10480] or GQT-1805 or GQT-1804 or AIM1 [AT4G29010] or MFP2 [AT3G06860] or PAS2 [AT5G10480] or GQT-1805 or GQT-1804 or AIM1 [AT4G29010] or MFP2 [AT3G06860]

4. OHACYL-COA-DEHYDROG-RXN, EC 1.1.1.35
   a (3S)-3-hydroxyacyl-CoA + NAD+ → H+ + a 3-oxoacyl-CoA + NADH  (cytosol)
   Genes: KCR1 [AT1G67730] or AIM1 [AT4G29010] or KCR2 [AT1G24470] or AT3G15290 or MFP2 [AT3G06860]

5. MALATE-DEH-RXN, EC 1.1.1.37
   NAD+ + (S)-malate ⇌ H+ + oxaloacetate + NADH  (cytosol)
   Genes: c-NAD-MDH2 [AT5G43330] or c-NAD-MDH1 [AT1G04410] or c-NAD-MDH3 [AT5G56720] or GQT-2283 or GQT-2011 or GQT-2010 or GQT-2009 or G-15177 or G-15187 or mMDH1 [AT1G53240] or PMDH1 [AT2G22780] or mMDH2 [AT3G15020] or MDH [AT3G47520] or PMDH2 [AT5G09660] or c-NAD-MDH2 [AT5G43330] or c-NAD-MDH1 [AT1G04410] or c-NAD-MDH3 [AT5G56720] or GQT-2283 or GQT-2011 or GQT-2010 or GQT-2009 or G-15177 or G-15187 or mMDH1 [AT1G53240] or PMDH1 [AT2G22780] or mMDH2 [AT3G15020] or MDH [AT3G47520] or PMDH2 [AT5G09660] or c-NAD-MDH2 [AT5G43330] or c-NAD-MDH1 [AT1G04410] or c-NAD-MDH3 [AT5G56720] or GQT-2283 or GQT-2011 or GQT-2010 or GQT-2009 or G-15177 or G-15187 or mMDH1 [AT1G53240] or PMDH1 [AT2G22780] or mMDH2 [AT3G15020] or MDH [AT3G47520] or PMDH2 [AT5G09660] or c-NAD-MDH2 [AT5G43330] or c-NAD-MDH1 [AT1G04410] or c-NAD-MDH3 [AT5G56720] or GQT-2283 or GQT-2011 or GQT-2010 or GQT-2009 or G-15177 or G-15187 or mMDH1 [AT1G53240] or PMDH1 [AT2G22780] or mMDH2 [AT3G15020] or MDH [AT3G47520] or PMDH2 [AT5G09660] or c-NAD-MDH2 [AT5G43330] or c-NAD-MDH1 [AT1G04410] or c-NAD-MDH3 [AT5G56720] or GQT-2283 or GQT-2011 or GQT-2010 or GQT-2009 or G-15177 or G-15187 or mMDH1 [AT1G53240] or PMDH1 [AT2G22780] or mMDH2 [AT3G15020] or MDH [AT3G47520] or PMDH2 [AT5G09660] or c-NAD-MDH2 [AT5G43330] or c-NAD-MDH1 [AT1G04410] or c-NAD-MDH3 [AT5G56720] or GQT-2283 or GQT-2011 or GQT-2010 or GQT-2009 or G-15177 or G-15187 or mMDH1 [AT1G53240] or PMDH1 [AT2G22780] or mMDH2 [AT3G15020] or MDH [AT3G47520] or PMDH2 [AT5G09660] or c-NAD-MDH2 [AT5G43330] or c-NAD-MDH1 [AT1G04410] or c-NAD-MDH3 [AT5G56720] or GQT-2283 or GQT-2011 or GQT-2010 or GQT-2009 or G-15177 or G-15187 or mMDH1 [AT1G53240] or PMDH1 [AT2G22780] or mMDH2 [AT3G15020] or MDH [AT3G47520] or PMDH2 [AT5G09660]

6. CITSYN-RXN, EC 2.3.3.1
   H2O + oxaloacetate + acetyl-CoA → H+ + CoA + citrate  (cytosol)
   Genes: CSY1 [AT3G58740] or CSY5 [AT3G60100] or GQT-2323 or ATCS [AT2G44350] or CSY2 [AT3G58750] or CSY3 [AT2G42790] or CSY1 [AT3G58740] or CSY5 [AT3G60100] or GQT-2323 or ATCS [AT2G44350] or CSY2 [AT3G58750] or CSY3 [AT2G42790] or CSY1 [AT3G58740] or CSY5 [AT3G60100] or GQT-2323 or ATCS [AT2G44350] or CSY2 [AT3G58750] or CSY3 [AT2G42790] or CSY1 [AT3G58740] or CSY5 [AT3G60100] or GQT-2323 or ATCS [AT2G44350] or CSY2 [AT3G58750] or CSY3 [AT2G42790]

7. ACONITATEDEHYDR-RXN, EC 4.2.1.3
   citrate → cis-aconitate + H2O  (cytosol)
   Genes: ACO2 [AT4G26970] or ACO1 [AT4G35830] or GQT-152 or ACO3 [AT2G05710] or GQT-1114 or ACO2 [AT4G26970] or ACO1 [AT4G35830] or GQT-152 or ACO3 [AT2G05710] or GQT-1114 or ACO2 [AT4G26970] or ACO1 [AT4G35830] or GQT-152 or ACO3 [AT2G05710] or GQT-1114 or ACO2 [AT4G26970] or ACO1 [AT4G35830] or GQT-152 or ACO3 [AT2G05710] or GQT-1114

8. ACONITATEHYDR-RXN, EC 4.2.1.3
   cis-aconitate + H2O → D-threo-isocitrate  (cytosol)
   Genes: ACO2 [AT4G26970] or ACO1 [AT4G35830] or GQT-152 or ACO3 [AT2G05710] or GQT-1114 or ACO2 [AT4G26970] or ACO1 [AT4G35830] or GQT-152 or ACO3 [AT2G05710] or GQT-1114 or ACO2 [AT4G26970] or ACO1 [AT4G35830] or GQT-152 or ACO3 [AT2G05710] or GQT-1114 or ACO2 [AT4G26970] or ACO1 [AT4G35830] or GQT-152 or ACO3 [AT2G05710] or GQT-1114

9. ISOCIT-CLEAV-RXN, EC 4.1.3.1
   D-threo-isocitrate → succinate + glyoxylate  (cytosol)
   Genes: ICL [AT3G21720]

10. MALSYN-RXN, EC 2.3.3.9
   H2O + acetyl-CoA + glyoxylate → H+ + CoA + (S)-malate  (cytosol)
   Genes: GQT-1825 or MLS [AT5G03860] or GQT-1825 or MLS [AT5G03860]

11. MAL-DEH-GLYOX-RXN, EC 1.1.1.37
   NAD+ + (S)-malate → H+ + oxaloacetate + NADH  (cytosol)
   Genes: (PMDH2 [AT5G09660.2]) or (PMDH2 [AT5G09660.3]) or (PMDH1) or (PMDH2) or (PMDH2 [AT5G09660.1])

12. PEPCARBOXYKIN-RXN, EC 4.1.1.49
   oxaloacetate + ATP → ADP + phosphoenolpyruvate + CO2  (cytosol)
   Genes: PPCK2 [AT3G04530] or PCK2 [AT5G65690] or PPCK1 [AT1G08650] or GQT-1447 or PCK1 [AT4G37870]

13. FUMHYDR-RXN, EC 4.2.1.2
   H2O + fumarate → (S)-malate  (cytosol)
   Genes: FUM1 [AT2G47510] or GQT-2363 or GQT-2362 or GQT-1578 or FUM2 [AT5G50950] or FUM1 [AT2G47510] or GQT-2363 or GQT-2362 or GQT-1578 or FUM2 [AT5G50950]

14. KETOACYLCOATHIOL-RXN, EC 2.3.1.16
   a 3-oxoacyl-CoA + CoA → acetyl-CoA + Saturated-Fatty-Acyl-CoA  (cytosol)
   Genes: KAT5 [AT5G48880] or PKT4 [AT1G04710] or GQT-2792 or GQT-2494 or PKT3 [AT2G33150]

Genes: ACX5, ACX1, GQT-2375, ACX3, ACX2, ACX4, ACX6, AT3G06690, GQT-1148, KCR1, AIM1, KCR2, AT3G15290, MFP2, PMDH2, PMDH1, ICL, FUM1, GQT-2363, GQT-2362, GQT-1578, FUM2, ACO2, ACO1, GQT-152, ACO3, GQT-1114, PAS2, GQT-1805, GQT-1804, GQT-1825, MLS, LACS2, AT4G11030, LACS8, LACS9, LACS3, LACS1, LACS4, GQT-1997, GQT-1914, AAE15, KCS1, KCS2, KCS20, KCS9, AAE3, KCS4, AAE16, KCS11, AAE13, LACS7, LACS6, KAT5, PKT4, GQT-2792, GQT-2494, PKT3, CSY1, CSY5, GQT-2323, ATCS, CSY2, CSY3, c-NAD-MDH2, c-NAD-MDH1, c-NAD-MDH3, GQT-2283, GQT-2011, GQT-2010, GQT-2009, G-15177, G-15187, mMDH1, mMDH2, MDH, PPCK2, PCK2, PPCK1, GQT-1447, PCK1

Subsystem: superpathway of glyoxylate cycle and fatty acid degradation